One subsystem of AGORA2 Mycobacterium abscessus M152, a genome-scale metabolic model of Mycobacterium abscessus M152, version 2.01: 4 reactions and 3 genes.
Reactions are grouped by the subsystem they have in other AGORA2 strains.

1. 5-aminosalicylic acid acetylation
   5-Aminosalicylic Acid (Mesalamine) + Acetyl-CoA -> N-Acetyl-5-Aminosalicylic Acid + CoA  (cytoplasm)
   Genes: 1176125.3.2376_47.peg

2. Glycerone Phosphate Phosphohydrolase (Fostamatinib)
   O2 [extracellular] + R788 (Fostamatinib) [extracellular] -> CO2 [extracellular] + H+ [cytoplasm] + phosphate [cytoplasm] + R406 [extracellular]
   Genes: 1176125.3.4408.peg

3. Cytidine Deaminase (Gemcitabine)
   Gemcitabine + H2O + H+ -> 2,2-Difluorodeoxyuridine + Ammonium  (cytoplasm)
   Genes: 1176125.3.1636.peg

4. 5-aminosalicylic acid acetylation
   Acetyl-CoA + Isoniazid <-> N-Acetylisoniazid + CoA  (cytoplasm)
   Genes: 1176125.3.2376_47.peg

Genes: 1176125.3.2376_47.peg, 1176125.3.4408.peg, 1176125.3.1636.peg

Subsystem: Drug metabolism